Organism: Homo sapiens
Category: Metabolic

Description:
A triglyceride (TG, triacylglycerol, TAG, or triacylglyceride) is an ester derived from glycerol and three fatty acids. Triglycerides are the main constituents of body fat in humans and other animals, as well as vegetable fat. They are also present in the blood to enable the bidirectional transference of adipose fat and blood glucose from the liver, and are a major component of human skin oils. (Wikipedia) De novo biosynthesis of triglycerides is also known as the phosphatidic acid pathway, and it is mainly associated with the liver and adipose tissue. All membrane-localized enzymes are coloured dark green in the image. First, dihydroxyacetone phosphate (or glycerone phosphate) from glycolysis is used by the cytosolic enzyme glycerol-3-phosphate dehydrogenase [NAD(+)] to synthesize sn-glycerol 3-phosphate. Second, the mitochondrial outer membrane enzyme glycerol-3-phosphate acyltransferase esterifies an acyl-group to the sn-1 position of sn-glycerol 3-phosphate to form 1-acyl-sn-glycerol 3-phosphate (lysophosphatidic acid or LPA). The next three steps are localized to the endoplasmic reticulum membrane. The enzyme 1-acyl-sn-glycerol-3-phosphate acyltransferase converts LPA into phosphatidic acid (1,2-diacyl-sn-glycerol 3-phosphate) by esterifying an acyl-group to the sn-2 position of the glycerol backbone. Next, magnesium-dependent phosphatidate phosphatase catalyzes the conversion of phosphatidic acid into diacylglycerol. Last, the enzyme diacylglycerol O-acyltransferase synthesizes triacylglycerol from diacylglycerol and a fatty acyl-CoA.

Proteins:
Glycerol-3-phosphate acyltransferase 1, mitochondrial (GPAM, Q9HCL2); Glycerol-3-phosphate dehydrogenase [NAD(+)], cytoplasmic (GPD1, P21695); 1-acyl-sn-glycerol-3-phosphate acyltransferase alpha (AGPAT1, Q99943); Diacylglycerol O-acyltransferase 1 (DGAT1, O75907); Phosphatidate phosphatase LPIN1 (LPIN1, Q14693)

Metabolites:
Coenzyme A; DG(20:0/18:3(9Z,12Z,15Z)/0:0); Dihydroxyacetone phosphate; Eicosanoyl-CoA; Erucoyl-CoA; Glycerol 3-phosphate; Hydrogen Ion; LPA(20:0/0:0); NAD; NADH; PA(20:0/18:3(9Z,12Z,15Z)); Phosphate; TG(20:0/18:3(9Z,12Z,15Z)/22:1(13Z)); Water; alpha-Linolenoyl-CoA

Steps:
1. NADH + Dihydroxyacetone phosphate + Hydrogen Ion => NAD + Glycerol 3-phosphate; enzyme: Glycerol-3-phosphate dehydrogenase [NAD(+)], cytoplasmic (GPD1)
2. Eicosanoyl-CoA + Glycerol 3-phosphate => Coenzyme A + LPA(20:0/0:0); enzyme: Glycerol-3-phosphate acyltransferase 1, mitochondrial (GPAM)
3. LPA(20:0/0:0) + alpha-Linolenoyl-CoA => Coenzyme A + PA(20:0/18:3(9Z,12Z,15Z)); enzyme: 1-acyl-sn-glycerol-3-phosphate acyltransferase alpha (AGPAT1)
4. Water + PA(20:0/18:3(9Z,12Z,15Z)) => DG(20:0/18:3(9Z,12Z,15Z)/0:0) + Phosphate; enzyme: Phosphatidate phosphatase LPIN1 (LPIN1)
5. DG(20:0/18:3(9Z,12Z,15Z)/0:0) + Erucoyl-CoA => Coenzyme A + TG(20:0/18:3(9Z,12Z,15Z)/22:1(13Z)); enzyme: Diacylglycerol O-acyltransferase 1 (DGAT1)

Linked pathways:
Glycolysis via Dihydroxyacetone phosphate

References:
PMID 18238778, PMID 21873652, PMID 16214399, PMID 8944226, PMID 24549054, PMID 7772607, PMID 14702039, PMID 17974005

Pathway: De Novo Triacylglycerol Biosynthesis TG(20:0/18:3(9Z,12Z,15Z)/22:1(13Z)) (SMP0019349, PW020224)